shewanella_lactate_anaerobic_pyruvate (Paras119/omics_integration): Nicotinate and nicotinamide metabolism
Organism: Shewanella oneidensis MR-1
7 reactions.
The model file names no subsystems; reactions are grouped by the subsystem or pathway that their identifiers have in BiGG, VMH, KEGG or MetaCyc, so a group may be only a fragment of its pathway.

1. NADPH:NAD+ oxidoreductase (B-specific), EC 1.6.1.1, 1.6.1.2, 1.6.1.3
   NAD + NADPH → NADP + NADH  (cytosol)
   Rhea 11693; KEGG R00112; MetaNetX MNXR101898

2. L-aspartate:NADP+ oxidoreductase (deaminating), EC 1.4.1.21
   NADP + L-Aspartate → Iminoaspartate + NADPH + 2 H+  (cytosol)
   Rhea 42447; KEGG R07407; MetaNetX MNXR96090

3. glycerone phosphate:iminosuccinate alkyltransferase (cyclizing), EC 2.5.1.72
   Iminoaspartate + Glycerone-phosphate → 2 H2O + Quinolinate + Phosphate  (cytosol)
   Rhea 25889, 25891; KEGG R04292; MetaNetX MNXR103400

4. Nicotinate-nucleotide:pyrophosphate phosphoribosyltransferase (carboxylating), EC 2.4.2.19
   H+ + PRPP + Quinolinate → Nicotinate ribonucleotide + PPi + CO2  (cytosol)
   Rhea 12735, 12736; KEGG R03348; MetaNetX MNXR101980

5. Nicotinamide-D-ribonucleotide amidohydrolase, EC 3.5.1.42
   Nicotinate ribonucleotide + NH3 → Nicotinamide ribonucleotide + H2O  (cytosol)
   Rhea 12401, 12403; KEGG R02322; MetaNetX MNXR101969

6. nicotinamide-D-ribonucleotide:diphosphate phospho-alpha-D-ribosyltransferase, EC 2.4.2.12
   Nicotinamide ribonucleotide + PPi → PRPP + Nicotinamide  (cytosol)
   Rhea 16152, 16151; KEGG R01271; MetaNetX MNXR101911

7. NAD+ glycohydrolase, EC 3.2.2.5, 3.2.2.6
   ADPribose + H+ + Nicotinamide → H2O + NAD  (cytosol)
   Rhea 16304, 16302; KEGG R00102; MetaNetX MNXR101888